A KEGG organism pathway
Organism: Alcaligenes faecalis JQ135 (Prokaryotes > Bacteria > Betaproteobacteria > Alcaligenes) (part 2 of 3)
Genes are placed on KEGG's reference pathway by orthology. The organism may not use every step.

[Further reactions]
* Propenoyl-CoA <=> Propanoyl-CoA. Propanoyl-CoA + NADP+ <=> Propenoyl-CoA + NADPH + H+ (R00919, EC 1.3.1.-). Catalysed by acrylyl-CoA reductase (NADPH): AFA_15295.
* Crotonoyl-CoA <=> (S)-3-Hydroxybutanoyl-CoA. (S)-3-Hydroxybutanoyl-CoA <=> Crotonoyl-CoA + H2O (R03026, EC 4.2.1.17). Catalysed by enoyl-CoA hydratase: AFA_16650; 3-hydroxyacyl-CoA dehydrogenase / enoyl-CoA hydratase / 3-hydroxybutyryl-CoA epimerase: AFA_18165.
* (S)-3-Hydroxybutanoyl-CoA <=> Acetoacetyl-CoA. (S)-3-Hydroxybutanoyl-CoA + NAD+ <=> Acetoacetyl-CoA + NADH + H+ (R01975, EC 1.1.1.35). Catalysed by 3-hydroxyacyl-CoA dehydrogenase / enoyl-CoA hydratase / 3-hydroxybutyryl-CoA epimerase: AFA_18165; 3-hydroxyacyl-CoA dehydrogenase: AFA_17085.
* Acetoacetyl-CoA <=> Acetyl-CoA. 2 Acetyl-CoA <=> CoA + Acetoacetyl-CoA (R00238, EC 2.3.1.16, 2.3.1.9). Catalysed by acetyl-CoA C-acetyltransferase: AFA_00680, AFA_10445, AFA_10450, AFA_14015, AFA_18160; acetyl-CoA acyltransferase: AFA_17080.
* Catechol <=> 2-Hydroxymuconate semialdehyde. Catechol + Oxygen <=> 2-Hydroxymuconate semialdehyde (R00816, EC 1.13.11.2). Catalysed by catechol 2,3-dioxygenase: AFA_09255.
* 2-Hydroxymuconate <=> gamma-Oxalocrotonate (R03966, EC 5.3.2.6). Catalysed by 4-oxalocrotonate tautomerase: AFA_02685.
* 4-Methylcatechol <=> 2-Hydroxy-5-methyl-cis,cis-muconic semialdehyde. 4-Methylcatechol + Oxygen <=> 2-Hydroxy-5-methyl-cis,cis-muconic semialdehyde (R05295, EC 1.13.11.2). Catalysed by catechol 2,3-dioxygenase: AFA_09255.
* 2-Hydroxy-5-methyl-cis,cis-muconate <=> 2-Oxo-5-methyl-cis-muconate (R05389, EC 5.3.2.6). Catalysed by 4-oxalocrotonate tautomerase: AFA_02685.
* Acetoacetyl-CoA <=> (R)-3-Hydroxybutanoyl-CoA. (R)-3-Hydroxybutanoyl-CoA + NADP+ <=> Acetoacetyl-CoA + NADPH + H+ (R01977, EC 1.1.1.36). Catalysed by acetoacetyl-CoA reductase: AFA_04995, AFA_14020.
* Oxaloacetate + Acetyl-CoA <=> Citrate. Citrate + CoA <=> Acetyl-CoA + H2O + Oxaloacetate (R00351, EC 2.3.3.1, 2.3.3.5). Catalysed by citrate synthase: gltA (AFA_04875); 2-methylcitrate synthase: AFA_04815.
* Isocitrate <=> Oxalosuccinate. Isocitrate + NADP+ <=> Oxalosuccinate + NADPH + H+ (R01899, EC 1.1.1.42). Catalysed by isocitrate dehydrogenase: AFA_13610.
* Oxalosuccinate <=> 2-Oxoglutarate. Oxalosuccinate <=> 2-Oxoglutarate + CO2 (R00268, EC 1.1.1.42). Catalysed by isocitrate dehydrogenase: AFA_13610.
* 2-Oxoglutarate <=> L-Glutamate. L-Glutamate + NADP+ + H2O <=> 2-Oxoglutarate + Ammonia + NADPH + H+ (R00248, EC 1.4.1.13, 1.4.1.3, 1.4.1.4). Catalysed by glutamate dehydrogenase (NAD(P)+): AFA_01065; glutamate dehydrogenase (NADP+): AFA_11710; glutamate synthase (NADPH) large chain: AFA_01770; glutamate synthase (NADPH) small chain: gltD (AFA_01765).
* 5-Oxopentanoate <=> Glutarate. 5-Oxopentanoate + NAD+ + H2O <=> Glutarate + NADH + H+ (R02401, EC 1.2.1.20). Catalysed by succinate-semialdehyde dehydrogenase / glutarate-semialdehyde dehydrogenase: gabD (AFA_13865), AFA_18145.
* Glutarate <=> Glutaryl-CoA. Glutarate + Succinyl-CoA <=> Glutaryl-CoA + Succinate (R13035, EC 2.8.3.-). Catalysed by glutaryl-CoA transferase: AFA_01785.
* Glutaryl-CoA <=> Crotonoyl-CoA. Glutaryl-CoA + Electron-transferring flavoprotein <=> Crotonoyl-CoA + Reduced electron-transferring flavoprotein + CO2 (R02488, EC 1.3.8.6). Catalysed by glutaryl-CoA dehydrogenase: AFA_03465.
* Delta1-Piperideine-2-carboxylate <=> L-Pipecolate. L-Pipecolate + NADP+ <=> Delta1-Piperideine-2-carboxylate + NADPH + H+ (R02203, EC 1.5.1.1). Catalysed by 1-piperideine-2-carboxylate/1-pyrroline-2-carboxylate reductase [NAD(P)H]: AFA_14940.
* L-Pipecolate <=> (S)-2,3,4,5-Tetrahydropyridine-2-carboxylate. (S)-2,3,4,5-Tetrahydropyridine-2-carboxylate <=> L-Pipecolate (R08414). Catalysed by L-pipecolate oxidase: AFA_14770.
* L-2-Aminoadipate 6-semialdehyde <=> L-2-Aminoadipate (R13037). Catalysed by L-aminoadipate-semialdehyde dehydrogenase: AFA_14765.
* 2-Oxoadipate <=> (R)-2-Hydroxyglutarate. 2-Oxoadipate + Oxygen <=> (R)-2-Hydroxyglutarate + CO2 (R13011, EC 1.13.11.93). Catalysed by 2-oxoadipate dioxygenase/decarboxylase: AFA_14775.
* Acetate <=> Acetyl-CoA. ATP + Acetate + CoA <=> AMP + Diphosphate + Acetyl-CoA (R00235, EC 6.2.1.1). Catalysed by acetyl-CoA synthetase: AFA_04225, acs (AFA_12960).
* 10-Formyltetrahydrofolate <=> 5,10-Methenyltetrahydrofolate. 5,10-Methenyltetrahydrofolate + H2O <=> 10-Formyltetrahydrofolate + H+ (R01655, EC 3.5.4.9). Catalysed by methylenetetrahydrofolate dehydrogenase (NADP+) / methenyltetrahydrofolate cyclohydrolase: AFA_10300.
* 5,10-Methenyltetrahydrofolate <=> 5,10-Methylenetetrahydrofolate. 5,10-Methylenetetrahydrofolate + NADP+ <=> 5,10-Methenyltetrahydrofolate + NADPH (R01220, EC 1.5.1.5). Catalysed by methylenetetrahydrofolate dehydrogenase (NADP+) / methenyltetrahydrofolate cyclohydrolase: AFA_10300.
* 5,10-Methylenetetrahydrofolate <=> 5-Methyltetrahydrofolate. 5-Methyltetrahydrofolate + NAD+ <=> 5,10-Methylenetetrahydrofolate + NADH + H+ (R07168, EC 1.5.1.54). Catalysed by methylenetetrahydrofolate reductase (NADH): metF (AFA_02035).
* Naphthalene <=> cis-1,2-Dihydronaphthalene-1,2-diol. Naphthalene + Oxygen + NADH + H+ <=> cis-1,2-Dihydronaphthalene-1,2-diol + NAD+ (R02968, EC 1.14.12.12). Catalysed by naphthalene 1,2-dioxygenase ferredoxin reductase component: AFA_02200.
* (2R)-3-Sulfolactate <=> 3-Sulfopyruvate. (2R)-3-Sulfolactate + NAD+ <=> 3-Sulfopyruvate + NADH + H+ (R07136, EC 1.1.1.37). Catalysed by malate dehydrogenase: AFA_04840.
* 2-Hydroxy-5-carboxymethylmuconate semialdehyde <=> 5-Carboxymethyl-2-hydroxymuconate. 2-Hydroxy-5-carboxymethylmuconate semialdehyde + NAD+ + H2O <=> 5-Carboxymethyl-2-hydroxymuconate + NADH + H+ (R04418, EC 1.1.1.312). Catalysed by 2-hydroxy-4-carboxymuconate semialdehyde hemiacetal dehydrogenase: AFA_05510.
* (S)-Malate <=> Pyruvate + CO2. (S)-Malate + NADP+ <=> Pyruvate + CO2 + NADPH + H+ (R00216, EC 1.1.1.40). Catalysed by malate dehydrogenase (oxaloacetate-decarboxylating)(NADP+): AFA_03365, AFA_03980, AFA_04890.
* Thiosulfate <=> Tetrathionate. 2 Thiosulfate + 2 Ferricytochrome c <=> Tetrathionate + 2 Ferrocytochrome c (R00029, EC 1.8.2.2). Catalysed by thiosulfate dehydrogenase: AFA_06400.
* Thiosulfate <=> Sulfate. Thiosulfate + 5 H2O + 8 Ferricytochrome c <=> 2 Sulfate + 8 Ferrocytochrome c + 10 H+ (R10151). Catalysed by sulfur-oxidizing protein SoxY: AFA_06245; sulfur-oxidizing protein SoxZ: soxZ (AFA_06240).
* Anthranilate <=> Catechol. Anthranilate + Oxygen + NADH + H+ <=> Catechol + Ammonia + CO2 + NAD+ (R00823, EC 1.14.12.1). Catalysed by anthranilate 1,2-dioxygenase large subunit: picB3 (AFA_15120); anthranilate 1,2-dioxygenase small subunit: picB4 (AFA_15125).
* Anthranilate <=> Catechol. Anthranilate + Oxygen + NADPH + H+ <=> Catechol + Ammonia + CO2 + NADP+ (R00825, EC 1.14.12.1). Catalysed by anthranilate 1,2-dioxygenase large subunit: picB3; anthranilate 1,2-dioxygenase small subunit: picB4.
* Salicylate <=> 2,5-Dihydroxybenzoate. Salicylate + NADH + Oxygen + H+ <=> 2,5-Dihydroxybenzoate + NAD+ + H2O (R07709, EC 1.14.13.172). Catalysed by naphthalene 1,2-dioxygenase ferredoxin reductase component: AFA_02200.
* Salicylate <=> 2,5-Dihydroxybenzoate. Salicylate + NADPH + Oxygen + H+ <=> 2,5-Dihydroxybenzoate + NADP+ + H2O (R07710, EC 1.14.13.172). Catalysed by naphthalene 1,2-dioxygenase ferredoxin reductase component: AFA_02200.
* Hydrogen sulfide <=> Sulfur. Hydrogen sulfide + 2 Ferricytochrome c <=> Sulfur + 2 Ferrocytochrome c + 2 H+ (R09499, EC 1.8.2.3). Catalysed by sulfide dehydrogenase [flavocytochrome c] flavoprotein chain: AFA_06230; cytochrome subunit of sulfide dehydrogenase: AFA_06235.
* Acetaldehyde <=> Acetate. Acetaldehyde + NAD+ + H2O <=> Acetate + NADH + H+ (R00710, EC 1.2.1.3). Catalysed by aldehyde dehydrogenase (NAD+): AFA_03410.
* Acetate <=> Acetyl-CoA. ATP + Acetate + CoA <=> ADP + Acetyl-CoA + Orthophosphate (R00229, EC 6.2.1.13). Catalysed by acetate---CoA ligase (ADP-forming): AFA_15955.
* Acetaldehyde <=> Acetate. Acetaldehyde + NADP+ + H2O <=> Acetate + NADPH + H+ (R00711, EC 1.2.1.-). Catalysed by aldehyde dehydrogenase: AFA_04760.
* Glycolate <=> Glyoxylate. Glycolate + NADP+ <=> Glyoxylate + NADPH + H+ (R00465, EC 1.1.1.79). Catalysed by glyoxylate/hydroxypyruvate reductase: AFA_12700.
* Glycolate <=> Glyoxylate. Glycolate + Oxygen <=> Glyoxylate + Hydrogen peroxide (R00475, EC 1.1.3.15). Catalysed by glycolate dehydrogenase FAD-linked subunit: AFA_05495; glycolate dehydrogenase FAD-binding subunit: AFA_05500; glycolate dehydrogenase iron-sulfur subunit: AFA_05505.
* Glycolate <=> Glyoxylate. Glycolate + Acceptor <=> Glyoxylate + Reduced acceptor (R00476, EC 1.1.99.14). Catalysed by glycolate dehydrogenase FAD-linked subunit: AFA_05495; glycolate dehydrogenase FAD-binding subunit: AFA_05500; glycolate dehydrogenase iron-sulfur subunit: AFA_05505.
* Glycolate <=> Glyoxylate. Glycolate + NAD+ <=> Glyoxylate + NADH + H+ (R00717, EC 1.1.1.29). Catalysed by glycerate dehydrogenase: AFA_09440.
* Succinate + 2-Hydroxy-2,4-pentadienoate <=> 2-Hydroxy-6-oxonona-2,4-diene-1,9-dioate. 2-Hydroxy-2,4-pentadienoate + Succinate <=> 2-Hydroxy-6-oxonona-2,4-diene-1,9-dioate + H2O (R02603, EC 3.7.1.14). Catalysed by 2-hydroxy-6-oxonona-2,4-dienedioate hydrolase: AFA_13945.
* Succinate <=> Succinyl-CoA. Succinyl-CoA + Acetate <=> Acetyl-CoA + Succinate (R10343, EC 2.8.3.18). Catalysed by succinyl-CoA:acetate CoA-transferase: AFA_14710.
* Fumarate + Acetoacetate <=> 4-Fumarylacetoacetate. Acetoacetate + Fumarate <=> 4-Fumarylacetoacetate + H2O (R01364, EC 3.7.1.2). Catalysed by fumarylacetoacetase: fahA (AFA_02760).
* (S)-Malate <=> Glyoxylate. (S)-Malate + CoA <=> Acetyl-CoA + H2O + Glyoxylate (R00472, EC 2.3.3.9). Catalysed by malate synthase: AFA_00580.
* Pyruvate <=> Phosphoenolpyruvate. ATP + Pyruvate <=> ADP + Phosphoenolpyruvate (R00200, EC 2.7.1.40). Catalysed by pyruvate kinase: pyk (AFA_02640).
* Phosphoenolpyruvate <=> 3-Phosphonopyruvate (R00661, EC 5.4.2.9). Catalysed by phosphoenolpyruvate phosphomutase: AFA_00195.
* Phosphonoacetaldehyde <=> Acetaldehyde. Phosphonoacetaldehyde + H2O <=> Acetaldehyde + Orthophosphate (R00747, EC 3.11.1.1). Catalysed by phosphonoacetaldehyde hydrolase: AFA_11380, AFA_15355.
* Pyruvate <=> Acetyl-CoA. Pyruvate + CoA + NAD+ <=> Acetyl-CoA + CO2 + NADH + H+ (R00209, EC 1.2.1.104). Catalysed by pyruvate dehydrogenase E1 component: aceE (AFA_10285); dihydrolipoyl dehydrogenase: lpdA (AFA_04905), lpdA (AFA_10275), AFA_10330; pyruvate dehydrogenase E2 component (dihydrolipoyllysine-residue acetyltransferase): aceF (AFA_10280).
* Pyruvate + Succinate semialdehyde <=> 2,4-Dihydroxyhept-2-enedioate. Succinate semialdehyde + Pyruvate <=> 2,4-Dihydroxyhept-2-enedioate (R01647, EC 4.1.2.52). Catalysed by 4-hydroxy-2-oxoheptanedioate aldolase: hpaI (AFA_16530).
* Succinate semialdehyde <=> Succinate. Succinate semialdehyde + NAD+ + H2O <=> Succinate + NADH + H+ (R00713, EC 1.2.1.16). Catalysed by succinate-semialdehyde dehydrogenase / glutarate-semialdehyde dehydrogenase: gabD, AFA_18145.
* Succinate semialdehyde <=> Succinate. Succinate semialdehyde + NADP+ + H2O <=> Succinate + NADPH + H+ (R00714, EC 1.2.1.16, 1.2.1.79). Catalysed by succinate-semialdehyde dehydrogenase / glutarate-semialdehyde dehydrogenase: gabD, AFA_18145.
* (S)-3-Hydroxybutanoyl-CoA <=> Acetoacetyl-CoA. (S)-3-Hydroxybutanoyl-CoA + NADP+ <=> Acetoacetyl-CoA + NADPH + H+ (R01976, EC 1.1.1.157). Catalysed by 3-hydroxybutyryl-CoA dehydrogenase: AFA_01510, AFA_01790.
* 4-Methylcatechol <=> 3-Methyl-cis,cis-hexadienedioate. 4-Methylcatechol + Oxygen <=> 3-Methyl-cis,cis-hexadienedioate (R05299, EC 1.13.11.1). Catalysed by catechol 1,2-dioxygenase: catA.
* 3-Methyl-cis,cis-hexadienedioate <=> 3-Methylmuconolactone (R09229, EC 5.5.1.1). Catalysed by muconate cycloisomerase: AFA_08245.
* L-Glutamate <=> L-Glutamine. 2 L-Glutamate + NADP+ <=> L-Glutamine + 2-Oxoglutarate + NADPH + H+ (R00114, EC 1.4.1.13). Catalysed by glutamate synthase (NADPH) large chain: AFA_01770; glutamate synthase (NADPH) small chain: gltD.
* L-Glutamate <=> 2-Oxoglutarate. L-Glutamate + NAD+ + H2O <=> 2-Oxoglutarate + Ammonia + NADH + H+ (R00243, EC 1.4.1.3). Catalysed by glutamate dehydrogenase (NAD(P)+): AFA_01065.
* 2-Oxoglutarate <=> Succinyl-CoA. 2-Oxoglutarate + CoA + NAD+ <=> Succinyl-CoA + CO2 + NADH + H+ (R08549, EC 1.2.1.105). Catalysed by 2-oxoglutarate dehydrogenase E1 component: AFA_04895; dihydrolipoyl dehydrogenase: lpdA, AFA_10330; 2-oxoglutarate dehydrogenase E2 component (dihydrolipoamide succinyltransferase): AFA_04900.
* L-Glutamate <=> L-Glutamyl-tRNA(Glu). tRNA(Glu) + L-Glutamate + ATP <=> L-Glutamyl-tRNA(Glu) + Diphosphate + AMP (R05578, EC 6.1.1.17). Catalysed by glutamyl-tRNA synthetase: AFA_15595.
* L-Glutamyl-tRNA(Glu) <=> (S)-4-Amino-5-oxopentanoate. L-Glutamyl-tRNA(Glu) + NADPH + H+ <=> (S)-4-Amino-5-oxopentanoate + tRNA(Glu) + NADP+ (R04109, EC 1.2.1.70). Catalysed by glutamyl-tRNA reductase: AFA_16690.
* (S)-4-Amino-5-oxopentanoate <=> 5-Aminolevulinate. 5-Aminolevulinate <=> (S)-4-Amino-5-oxopentanoate (R02272, EC 5.4.3.8). Catalysed by glutamate-1-semialdehyde 2,1-aminomutase: hemL (AFA_15745).
* 5-Aminolevulinate <=> Porphobilinogen. 2 5-Aminolevulinate <=> Porphobilinogen + 2 H2O (R00036, EC 4.2.1.24). Catalysed by porphobilinogen synthase: AFA_17945.
* Porphobilinogen <=> Hydroxymethylbilane. 4 Porphobilinogen + H2O <=> Hydroxymethylbilane + 4 Ammonia (R00084, EC 2.5.1.61). Catalysed by hydroxymethylbilane synthase: AFA_10980.
* Hydroxymethylbilane <=> Uroporphyrinogen III. Hydroxymethylbilane <=> Uroporphyrinogen III + H2O (R03165, EC 4.2.1.75). Catalysed by uroporphyrinogen-III synthase: AFA_10975.
* Uroporphyrinogen III <=> Precorrin 2. 2 S-Adenosyl-L-methionine + Uroporphyrinogen III <=> 2 S-Adenosyl-L-homocysteine + Precorrin 2 (R03194, EC 2.1.1.107). Catalysed by uroporphyrin-III C-methyltransferase / precorrin-2 dehydrogenase / sirohydrochlorin ferrochelatase: AFA_11275, cobA (AFA_18200); uroporphyrin-III C-methyltransferase: cobA (AFA_11235).
* Precorrin 2 <=> Sirohydrochlorin. Precorrin 2 + NAD+ <=> Sirohydrochlorin + NADH + H+ (R03947, EC 1.3.1.76). Catalysed by uroporphyrin-III C-methyltransferase / precorrin-2 dehydrogenase / sirohydrochlorin ferrochelatase: AFA_11275, cobA.
* Isocitrate <=> Glyoxylate. Isocitrate <=> Succinate + Glyoxylate (R00479, EC 4.1.3.1). Catalysed by isocitrate/methylisocitrate lyase: AFA_11795.
* 3-Phospho-D-glycerate <=> 3-Phosphonooxypyruvate. 3-Phospho-D-glycerate + NAD+ <=> 3-Phosphonooxypyruvate + NADH + H+ (R01513, EC 1.1.1.95). Catalysed by D-3-phosphoglycerate dehydrogenase / 2-oxoglutarate reductase: AFA_02985.
* D-Ribose 5-phosphate <=> 5-Phospho-alpha-D-ribose 1-diphosphate. ATP + D-Ribose 5-phosphate <=> AMP + 5-Phospho-alpha-D-ribose 1-diphosphate (R01049, EC 2.7.6.1). Catalysed by ribose-phosphate pyrophosphokinase: AFA_02810.
* D-Lysine <=> 6-Amino-2-oxohexanoate. D-Lysine + 2-Oxo acid <=> 6-Amino-2-oxohexanoate + D-Amino acid (R02851, EC 2.6.1.21). Catalysed by D-alanine transaminase: AFA_01230.
* Delta1-Piperideine-2-carboxylate <=> L-Pipecolate. L-Pipecolate + NAD+ <=> Delta1-Piperideine-2-carboxylate + NADH + H+ (R02201, EC 1.5.1.1). Catalysed by 1-piperideine-2-carboxylate/1-pyrroline-2-carboxylate reductase [NAD(P)H]: AFA_14940.
* L-Serine <=> O-Acetyl-L-serine. L-Serine + Acetyl-CoA <=> O-Acetyl-L-serine + CoA (R00586, EC 2.3.1.30). Catalysed by serine O-acetyltransferase: AFA_13045.
* L-Serine <=> 5,10-Methylenetetrahydromethanopterin. L-Serine + 5,6,7,8-Tetrahydromethanopterin <=> 5,10-Methylenetetrahydromethanopterin + Glycine + H2O (R09099, EC 2.1.2.1). Catalysed by glycine hydroxymethyltransferase: glyA, AFA_14085.
* 2-Phospho-D-glycerate <=> 3-Phospho-D-glycerate (R01518, EC 5.4.2.11). Catalysed by 2,3-bisphosphoglycerate-dependent phosphoglycerate mutase: gpmA (AFA_16435); 2,3-bisphosphoglycerate-dependent phosphoglycerate mutase: AFA_04150.
* alpha-D-Glucose 6-phosphate <=> beta-D-Fructose 6-phosphate (R02740, EC 5.3.1.9). Catalysed by glucose-6-phosphate isomerase: AFA_16950.
* Toluate <=> cis-1,2-Dihydroxy-4-methylcyclohexa-3,5-diene-1-carboxylate. Toluate + Oxygen + NADPH + H+ <=> cis-1,2-Dihydroxy-4-methylcyclohexa-3,5-diene-1-carboxylate + NADP+ (R05291, EC 1.14.12.-). Catalysed by benzoate/toluate 1,2-dioxygenase subunit alpha: AFA_08560; benzoate/toluate 1,2-dioxygenase subunit beta: AFA_06540, benB; benzoate/toluate 1,2-dioxygenase reductase component: AFA_08570.
* cis-1,2-Dihydroxy-4-methylcyclohexa-3,5-diene-1-carboxylate <=> 4-Methylcatechol. cis-1,2-Dihydroxy-4-methylcyclohexa-3,5-diene-1-carboxylate + NADP+ <=> 4-Methylcatechol + CO2 + NADPH + H+ (R05293, EC 1.3.1.67). Catalysed by dihydroxycyclohexadiene carboxylate dehydrogenase: benD.
* Homogentisate <=> 4-Maleylacetoacetate. Homogentisate + Oxygen <=> 4-Maleylacetoacetate (R02519, EC 1.13.11.5). Catalysed by homogentisate 1,2-dioxygenase: AFA_02765.
* 4-Maleylacetoacetate <=> 4-Fumarylacetoacetate (R03181, EC 5.2.1.2). Catalysed by maleylacetoacetate isomerase: maiA (AFA_12775).
* 2,5-Dihydroxybenzoate <=> Maleylpyruvate. 2,5-Dihydroxybenzoate + Oxygen <=> Maleylpyruvate (R02656, EC 1.13.11.4). Catalysed by gentisate 1,2-dioxygenase: AFA_00275.
* 3-Fumarylpyruvate <=> Fumarate + Pyruvate. 3-Fumarylpyruvate + H2O <=> Fumarate + Pyruvate (R01085, EC 3.7.1.20). Catalysed by fumarylpyruvate hydrolase: AFA_10955.
* 4-Hydroxybenzoate <=> Phenol. 4-Hydroxybenzoate <=> Phenol + CO2 (R01238, EC 4.1.1.61). Catalysed by flavin prenyltransferase: AFA_16670.
* 3,4-Dihydroxybenzoate <=> 4-Carboxy-2-hydroxymuconate semialdehyde. 3,4-Dihydroxybenzoate + Oxygen <=> 4-Carboxy-2-hydroxymuconate semialdehyde (R01632, EC 1.13.11.8). Catalysed by protocatechuate 4,5-dioxygenase, alpha chain: ligA (AFA_05520); protocatechuate 4,5-dioxygenase, beta chain: AFA_05515.
* Formate <=> CO2. Formate + NAD+ <=> H+ + CO2 + NADH (R00519, EC 1.17.1.9). Catalysed by formate dehydrogenase major subunit: AFA_03040, AFA_16830, fdnG (AFA_16835); formate dehydrogenase iron-sulfur subunit: AFA_03045, fdxH (AFA_16840); formate dehydrogenase subunit delta: AFA_03030; formate dehydrogenase subunit gamma: AFA_03050, AFA_16845.
* 4-Hydroxybenzoate <=> 3,4-Dihydroxybenzoate. 4-Hydroxybenzoate + Oxygen + NADPH + H+ <=> 3,4-Dihydroxybenzoate + NADP+ + H2O (R01298, EC 1.14.13.2). Catalysed by p-hydroxybenzoate 3-monooxygenase: pobA (AFA_05580).
* 4-Hydroxybenzoate <=> 4-Hydroxybenzoyl-CoA. 4-Hydroxybenzoyl-CoA + H2O <=> 4-Hydroxybenzoate + CoA (R01301, EC 3.1.2.23). Catalysed by 4-hydroxybenzoyl-CoA thioesterase: AFA_00265.
* 2,3-Dihydroxybenzoate <=> Catechol. 2,3-Dihydroxybenzoate <=> Catechol + CO2 (R00821, EC 4.1.1.46). Catalysed by 2,3-dihydroxybenzoate decarboxylase: picC (AFA_15145).
* Benzoate <=> (1R,6S)-1,6-Dihydroxycyclohexa-2,4-diene-1-carboxylate. Benzoate + NADPH + H+ + Oxygen <=> (1R,6S)-1,6-Dihydroxycyclohexa-2,4-diene-1-carboxylate + NADP+ (R05622, EC 1.14.12.10). Catalysed by benzoate/toluate 1,2-dioxygenase subunit alpha: AFA_08560; benzoate/toluate 1,2-dioxygenase subunit beta: AFA_06540, benB; benzoate/toluate 1,2-dioxygenase reductase component: AFA_08570.
* 2,3-Dihydroxytoluene <=> 2-Hydroxy-6-keto-2,4-heptadienoate. 2,3-Dihydroxytoluene + Oxygen <=> 2-Hydroxy-6-keto-2,4-heptadienoate (R04089, EC 1.13.11.2). Catalysed by catechol 2,3-dioxygenase: AFA_09255.
* S-(Hydroxymethyl)glutathione <=> S-Formylglutathione. S-(Hydroxymethyl)glutathione + NAD+ <=> S-Formylglutathione + NADH + H+ (R06983, EC 1.1.1.284). Catalysed by S-(hydroxymethyl)glutathione dehydrogenase / alcohol dehydrogenase: AFA_17610.
* S-Formylglutathione <=> Formate. S-Formylglutathione + H2O <=> Formate + Glutathione (R00527, EC 3.1.2.12). Catalysed by S-formylglutathione hydrolase: fghA (AFA_17605).
* Toluene <=> o-Cresol. Toluene + Oxygen + NADH + H+ <=> o-Cresol + NAD+ + H2O (R03560, EC 1.14.13.243). Catalysed by phenol/toluene 2-monooxygenase (NADH) P3/A3: AFA_08530; phenol/toluene 2-monooxygenase (NADH) P1/A1: AFA_08520; phenol/toluene 2-monooxygenase (NADH) P2/A2: AFA_08525; phenol/toluene 2-monooxygenase (NADH) P4/A4: AFA_08535; phenol/toluene 2-monooxygenase (NADH) P5/A5: AFA_08540; phenol/toluene 2-monooxygenase (NADH) P0/A0: AFA_08515.
* o-Cresol <=> 2,3-Dihydroxytoluene. o-Cresol + Oxygen + NADH + H+ <=> 2,3-Dihydroxytoluene + NAD+ + H2O (R03608, EC 1.14.13.243). Catalysed by phenol/toluene 2-monooxygenase (NADH) P3/A3: AFA_08530; phenol/toluene 2-monooxygenase (NADH) P1/A1: AFA_08520; phenol/toluene 2-monooxygenase (NADH) P2/A2: AFA_08525; phenol/toluene 2-monooxygenase (NADH) P4/A4: AFA_08535; phenol/toluene 2-monooxygenase (NADH) P5/A5: AFA_08540; phenol/toluene 2-monooxygenase (NADH) P0/A0: AFA_08515.
* 4-Cresol <=> 4-Hydroxybenzaldehyde. 4-Cresol + 4 Oxidized azurin + H2O <=> 4-Hydroxybenzaldehyde + 4 Reduced azurin + 4 H+ (R02675, EC 1.17.9.1). Catalysed by 4-cresol dehydrogenase (hydroxylating) flavoprotein subunit: AFA_05565.
* L-Aspartate 4-semialdehyde <=> (2S,4S)-4-Hydroxy-2,3,4,5-tetrahydrodipicolinate. L-Aspartate 4-semialdehyde + Pyruvate <=> (2S,4S)-4-Hydroxy-2,3,4,5-tetrahydrodipicolinate + H2O (R10147, EC 4.3.3.7). Catalysed by 4-hydroxy-tetrahydrodipicolinate synthase: AFA_01685, dapA (AFA_03995), AFA_04345.
* Ectoine <=> 5-Hydroxyectoine. Ectoine + 2-Oxoglutarate + Oxygen <=> 5-Hydroxyectoine + Succinate + CO2 (R08050, EC 1.14.11.55). Catalysed by ectoine hydroxylase: thpD (AFA_12625).
* 2-Hydroxy-5-carboxymethylmuconate semialdehyde <=> 5-Carboxymethyl-2-hydroxymuconate. 2-Hydroxy-5-carboxymethylmuconate semialdehyde + NADP+ + H2O <=> 5-Carboxymethyl-2-hydroxymuconate + NADPH + H+ (R04419, EC 1.1.1.312). Catalysed by 2-hydroxy-4-carboxymuconate semialdehyde hemiacetal dehydrogenase: AFA_05510.
* 3-Hydroxypimeloyl-CoA <=> 3-Oxopimeloyl-CoA. 3-Hydroxypimeloyl-CoA + NAD+ <=> 3-Oxopimeloyl-CoA + NADH + H+ (R05305, EC 1.1.1.35). Catalysed by 3-hydroxyacyl-CoA dehydrogenase / enoyl-CoA hydratase / 3-hydroxybutyryl-CoA epimerase: AFA_18165; 3-hydroxyacyl-CoA dehydrogenase: AFA_17085.
* 3-Oxopimeloyl-CoA <=> Glutaryl-CoA. 3-Oxopimeloyl-CoA + CoA <=> Glutaryl-CoA + Acetyl-CoA (R05586, EC 2.3.1.16). Catalysed by acetyl-CoA acyltransferase: AFA_17080.
* Xanthine <=> Urate. Xanthine + NAD+ + H2O <=> Urate + NADH + H+ (R02103, EC 1.17.1.4). Catalysed by xanthine dehydrogenase small subunit: xdhA (AFA_11475); xanthine dehydrogenase large subunit: xdhB (AFA_11480).
* 5-Hydroxyisourate <=> 5-Hydroxy-2-oxo-4-ureido-2,5-dihydro-1H-imidazole-5-carboxylate. 5-Hydroxyisourate + H2O <=> 5-Hydroxy-2-oxo-4-ureido-2,5-dihydro-1H-imidazole-5-carboxylate (R06601, EC 3.5.2.17). Catalysed by 5-hydroxyisourate hydrolase: uraH (AFA_11650).
* (S)-Allantoin <=> Allantoate. (S)-Allantoin + H2O <=> Allantoate (R02425, EC 3.5.2.5). Catalysed by allantoinase: AFA_01635; allantoinase: AFA_11640.
* (S)-Ureidoglycine <=> (S)-Ureidoglycolate. (S)-Ureidoglycine + H2O <=> (S)-Ureidoglycolate + Ammonia (R05554, EC 3.5.3.26). Catalysed by (S)-ureidoglycine aminohydrolase: AFA_02535.
* Acrylic acid <=> Acrylamide. Acrylic acid + Ammonia <=> Acrylamide + H2O (R05551, EC 3.5.1.4). Catalysed by amidase: AFA_10145.
* Sulfate <=> Adenylyl sulfate. ADP + Sulfate <=> Orthophosphate + Adenylyl sulfate (R00530, EC 2.7.7.5). Catalysed by sulfate adenylyltransferase (ADP) / ATP adenylyltransferase: AFA_01870.
* Sulfite <=> Sulfate. Sulfite + Oxygen + H2O <=> Sulfate + Hydrogen peroxide (R00533, EC 1.8.3.1). Catalysed by sulfite oxidase: AFA_07545.
* O-Succinyl-L-homoserine + Hydrogen sulfide <=> L-Homocysteine + Succinate (R01288, EC 2.5.1.-). Catalysed by O-succinylhomoserine sulfhydrylase: AFA_15450.
* Hydrogen sulfide <=> Polysulfide. n Hydrogen sulfide + n Quinone <=> Polysulfide + n Hydroquinone (R10152, EC 1.8.5.4). Catalysed by sulfide:quinone oxidoreductase: AFA_05125.
* 3-Oxoadipate <=> 3-Oxoadipyl-CoA. Succinyl-CoA + 3-Oxoadipate <=> Succinate + 3-Oxoadipyl-CoA (R02990, EC 2.8.3.6). Catalysed by 3-oxoadipate CoA-transferase, alpha subunit: AFA_08255; 3-oxoadipate CoA-transferase, beta subunit: AFA_08260.
* Anthranilate <=> Anthraniloyl-CoA. ATP + Anthranilate + CoA <=> AMP + Diphosphate + Anthraniloyl-CoA (R00982, EC 6.2.1.32). Catalysed by 2-aminobenzoate-CoA ligase: AFA_15750.
* Anthraniloyl-CoA <=> 2-Amino-5-oxocyclohex-1-enecarbonyl-CoA. Anthraniloyl-CoA + Oxygen + 2 NADH + 2 H+ <=> 2-Amino-5-oxocyclohex-1-enecarbonyl-CoA + H2O + 2 NAD+ (R03998, EC 1.14.13.40). Catalysed by anthraniloyl-CoA monooxygenase: AFA_00270.
* Anthraniloyl-CoA <=> 2-Amino-5-oxocyclohex-1-enecarbonyl-CoA. Anthraniloyl-CoA + Oxygen + 2 NADPH + 2 H+ <=> 2-Amino-5-oxocyclohex-1-enecarbonyl-CoA + H2O + 2 NADP+ (R03999, EC 1.14.13.40). Catalysed by anthraniloyl-CoA monooxygenase: AFA_00270.
* Thiosulfate <=> Sulfite. Thiosulfate + Cyanide ion <=> Sulfite + Thiocyanate (R01931, EC 2.8.1.1). Catalysed by thiosulfate/3-mercaptopyruvate sulfurtransferase: AFA_05175, AFA_14530.
* Thiosulfate <=> Tetrathionate. Tetrathionate + 2 e- <=> 2 Thiosulfate (R10150). Catalysed by tetrathionate reductase subunit A: AFA_09185; tetrathionate reductase subunit B: AFA_09195; tetrathionate reductase subunit C: AFA_09190.
* Parapyruvate <=> Pyruvate. Parapyruvate <=> 2 Pyruvate (R00008, EC 4.1.3.17). Catalysed by 4-hydroxy-4-methyl-2-oxoglutarate aldolase: ligK (AFA_05530).
* D-Glucose 1-phosphate <=> UDP-glucose. UTP + D-Glucose 1-phosphate <=> Diphosphate + UDP-glucose (R00289, EC 2.7.7.9). Catalysed by UTP--glucose-1-phosphate uridylyltransferase: galU (AFA_01205).
* 4-Carboxy-4-hydroxy-2-oxoadipate <=> Pyruvate + Oxaloacetate. 4-Carboxy-4-hydroxy-2-oxoadipate <=> Oxaloacetate + Pyruvate (R00350, EC 4.1.3.17). Catalysed by 4-hydroxy-4-methyl-2-oxoglutarate aldolase: ligK.
* O-Phospho-L-serine <=> L-Serine. O-Phospho-L-serine + H2O <=> L-Serine + Orthophosphate (R00582, EC 3.1.3.3). Catalysed by phosphoserine phosphatase: serB (AFA_13350).
* (R)-Lactate <=> Pyruvate. (R)-Lactate + NAD+ <=> Pyruvate + NADH + H+ (R00704, EC 1.1.1.28). Catalysed by D-lactate dehydrogenase (quinone): AFA_02210.
* Ethanol <=> Acetaldehyde. Ethanol + NAD+ <=> Acetaldehyde + NADH + H+ (R00754, EC 1.1.1.1). Catalysed by S-(hydroxymethyl)glutathione dehydrogenase / alcohol dehydrogenase: AFA_17610; alcohol dehydrogenase: AFA_04765.

The pathway described above: Microbial metabolism in diverse environments - Alcaligenes faecalis JQ135
KEGG pathway afq01120
